LPL_RA8 (Devlin-Moyer/macaw), a genome-scale metabolic model of Lactiplantibacillus plantarum WCFS1: subsystems with one or two reactions (part 2 of 4)

ethanol degradation I
- ethanol + NAD+ ⇌ acetaldehyde + NADH + H+ in the system. alcohol dehydrogenase;ethanol dehydrogenase;NAD-dependent alcohol dehydrogenase;ethanol:NAD+ oxidoreductase (EC 1.1.1.1), encoded by lp_3662.
- acetaldehyde + CoA + NAD+ ⇌ acetyl-CoA + NADH + H+ in the system. acetaldehyde dehydrogenase;acetaldehyde dehydrogenase (acetylating);acylating aldehyde dehydrogenase;acetaldehyde dehydrogenase (acylating) (EC 1.2.1.10), encoded by lp_3662.

folate polyglutamylation
- ATP + formate + H4PteGlun → ADP + FORMYL-THF-GLU-N + phosphate in the system. formate:tetrahydropteroylpolyglutamate ligase;formyltetrahydrofolate synthetase;formate--tetrahydrofolate ligase;formate:tetrahydrofolate ligase;formate-tetrahydrofolate ligase (EC 6.3.4.3), encoded by lp_1779.
- L-serine + H4PteGlun ⇌ glycine + (-)CH2H4folate + H2O in the system. 5,10-methylenetetrahydrofolate:glycine hydroxymethyltransferase;serine hydroxymethyltransferase (EC 2.1.2.1), encoded by lp_2375.

phenylethanol biosynthesis
- NADPH + phenylacetaldehyde + H+ → 2-phenylethanol + NADP+ in the system. phenylacetaldehyde reductase, encoded by lp_3012. PMID 17644147.

L-aspartate degradation I
- 2-oxoglutarate + L-aspartate ⇌ L-glutamate + oxaloacetate in the system. aspartate transaminase;aspartate aminotransferase (EC 2.6.1.1), encoded by lp_1739.

C4 photosynthetic carbon assimilation cycle, NAD-ME type
- 2-oxoglutarate + L-aspartate ⇌ L-glutamate + oxaloacetate in the system. aspartate transaminase;aspartate aminotransferase (EC 2.6.1.1), encoded by lp_1739.

L-asparagine degradation III (mammalian)
- L-asparagine + H2O → ammonium + L-aspartate in the system. L-asparaginase (EC 3.5.1.38, 3.5.1.1), encoded by lp_2738.
- 2-oxoglutarate + L-aspartate ⇌ L-glutamate + oxaloacetate in the system. aspartate transaminase;aspartate aminotransferase (EC 2.6.1.1), encoded by lp_1739.

L-aspartate biosynthesis
- 2-oxoglutarate + L-aspartate ⇌ L-glutamate + oxaloacetate in the system. aspartate transaminase;aspartate aminotransferase (EC 2.6.1.1), encoded by lp_1739.

L-aspartate degradation II
- 2-oxoglutarate + L-aspartate ⇌ L-glutamate + oxaloacetate in the system. aspartate transaminase;aspartate aminotransferase (EC 2.6.1.1), encoded by lp_1739.

6-hydroxymethyl-dihydropterin diphosphate biosynthesis IV (Plasmodium)
- GTP + H2O → 7,8-dihydroneopterin 3'-triphosphate + formate + H+ in the system. GTP cyclohydrolase (EC 3.5.4.16), encoded by lp_3297.
- 6-(hydroxymethyl)-7,8-dihydropterin + ATP → AMP + (7,8-dihydropterin-6-yl)methyl diphosphate + H+ in the system. 6-hydroxymethyl-7,8-dihydropterin pyrophosphokinase;ATP:2-amino-4-hydroxy-6-hydroxymethyl-7,8-dihydropteridine 6-diphosphotransferase;2-amino-4-hydroxy-6-hydroxymethyldihydropteridine pyrophosphokinase;2-amino-4-hydroxy-6-hydroxymethyldihydropteridine diphosphokinase (EC 2.7.6.3), encoded by lp_3298.

drosopterin and aurodrosopterin biosynthesis
- GTP + H2O → 7,8-dihydroneopterin 3'-triphosphate + formate + H+ in the system. GTP cyclohydrolase (EC 3.5.4.16), encoded by lp_3297.

tetrahydromonapterin biosynthesis
- GTP + H2O → 7,8-dihydroneopterin 3'-triphosphate + formate + H+ in the system. GTP cyclohydrolase (EC 3.5.4.16), encoded by lp_3297.

6-hydroxymethyl-dihydropterin diphosphate biosynthesis I
- GTP + H2O → 7,8-dihydroneopterin 3'-triphosphate + formate + H+ in the system. GTP cyclohydrolase (EC 3.5.4.16), encoded by lp_3297.
- 6-(hydroxymethyl)-7,8-dihydropterin + ATP → AMP + (7,8-dihydropterin-6-yl)methyl diphosphate + H+ in the system. 6-hydroxymethyl-7,8-dihydropterin pyrophosphokinase;ATP:2-amino-4-hydroxy-6-hydroxymethyl-7,8-dihydropteridine 6-diphosphotransferase;2-amino-4-hydroxy-6-hydroxymethyldihydropteridine pyrophosphokinase;2-amino-4-hydroxy-6-hydroxymethyldihydropteridine diphosphokinase (EC 2.7.6.3), encoded by lp_3298.

tetrahydrobiopterin biosynthesis III
- GTP + H2O → 7,8-dihydroneopterin 3'-triphosphate + formate + H+ in the system. GTP cyclohydrolase (EC 3.5.4.16), encoded by lp_3297.

preQ0 biosynthesis
- GTP + H2O → 7,8-dihydroneopterin 3'-triphosphate + formate + H+ in the system. GTP cyclohydrolase (EC 3.5.4.16), encoded by lp_3297.

tetrahydrobiopterin biosynthesis II
- GTP + H2O → 7,8-dihydroneopterin 3'-triphosphate + formate + H+ in the system. GTP cyclohydrolase (EC 3.5.4.16), encoded by lp_3297.

tetrahydrobiopterin biosynthesis I
- GTP + H2O → 7,8-dihydroneopterin 3'-triphosphate + formate + H+ in the system. GTP cyclohydrolase (EC 3.5.4.16), encoded by lp_3297.

incomplete reductive TCA cycle
- ATP + hydrogencarbonate + pyruvate → ADP + oxaloacetate + H+ + phosphate in the system. pyruvate carboxylase (EC 6.4.1.1), encoded by lp_0590 or lp_2136.
- (S)-malate ⇌ fumarate + H2O in the system. fumarase;fumarase B;fumarate hydratase;fumarase C;;fumarase A (EC 4.2.1.2), encoded by lp_1112.

Methanobacterium thermoautotrophicum biosynthetic metabolism
- ATP + hydrogencarbonate + pyruvate → ADP + oxaloacetate + H+ + phosphate in the system. pyruvate carboxylase (EC 6.4.1.1), encoded by lp_0590 or lp_2136.

itaconate biosynthesis
- ATP + hydrogencarbonate + pyruvate → ADP + oxaloacetate + H+ + phosphate in the system. pyruvate carboxylase (EC 6.4.1.1), encoded by lp_0590 or lp_2136.

mannitol cycle
- D-mannitol 1-phosphate + NAD+ ⇌ beta-D-fructofuranose 6-phosphate + NADH + H+ in the system. mannitol-1-phosphate 5-dehydrogenase (EC 1.1.1.17), encoded by lp_0233. PMID 9309770.
- ATP + beta-D-fructofuranose → ADP + beta-D-fructofuranose 6-phosphate + H+ in the system. manno(fructo)kinase;fructokinase;ATP:D-fructose 6-phosphotransferase (EC 2.7.1.4), encoded by lp_0184 or lp_3630 or lp_3637.

mannitol degradation I
- D-mannitol 1-phosphate + NAD+ ⇌ beta-D-fructofuranose 6-phosphate + NADH + H+ in the system. mannitol-1-phosphate 5-dehydrogenase (EC 1.1.1.17), encoded by lp_0233. PMID 9309770.

maltose degradation
- Maltose + phosphate ⇌ beta-D-glucopyranose 1-phosphate + D-Glucose in the system. maltose phosphorylase (EC 2.4.1.8), encoded by lp_0181 or lp_1730.
- beta-D-glucopyranose 1-phosphate ⇌ beta-D-glucose 6-phosphate in the system. beta-phosphoglucomutase (EC 5.4.2.6), encoded by lp_0027 or lp_0066.

indole-3-acetate activation I
- indole-3-acetyl-L-alanine + H2O → indole-3-acetate + L-alanine in the system. indole-3-acetyl-L-alanine hydrolase, encoded by lp_1664.

mucin core 1 and core 2 O-glycosylation
- UDP-alpha-D-galactose + D-Gal-NAc--Glycoproteins → Core1 + H+ + UDP in the system. [glycoprotein]-N-acetylgalactosamine beta-1,3-galactosyltransferase;glycoprotein-N-acetylgalactosamine 3-beta-galactosyltransferase (EC 2.4.1.122), encoded by lp_2100.

D-myo-inositol (1,4,5)-trisphosphate degradation
- 1D-myo-inositol 4-monophosphate + H2O → myo-inositol + phosphate in the system. inositol-4-phosphate monophosphatase;myo-inositol-4-phosphate monophosphatase (EC 3.1.3.25), encoded by lp_2147.

di-trans,poly-cis-undecaprenyl phosphate biosynthesis
- 8 isopentenyl diphosphate + (2E,6E)-farnesyl diphosphate → 8 diphosphate + di-trans,octa-cis-undecaprenyl diphosphate in the system. di-trans,poly-cis-decaprenyl diphosphate:isopentenyl-diphosphate undecaprenylcistransferase (EC 2.5.1.31), encoded by lp_2051.
- di-trans,octa-cis-undecaprenyl diphosphate + H2O → di-trans,octa-cis-undecaprenyl phosphate + H+ + phosphate in the system. undecaprenyl pyrophosphate phosphatase (EC 3.6.1.27), encoded by lp_3407.

2-O-alpha-mannosyl-D-glycerate degradation
- 2-O-(6-phospho-alpha-D-mannosyl)-D-glycerate + H2O → D-mannose-6-phosphate + D-glycerate in the system. 2-O-(6-phospho-alpha-mannosyl)-D-glycerate hydrolase;Alpha-mannosidase 2 (EC 3.2.1.170), encoded by lp_3631.
- ATP + D-glycerate → 2-phospho-D-glycerate + ADP + H+ in the system. glycerate 2-kinase (EC 2.7.1.165), encoded by lp_3266.

D-glucarate degradation I
- ATP + D-glycerate → 2-phospho-D-glycerate + ADP + H+ in the system. glycerate 2-kinase (EC 2.7.1.165), encoded by lp_3266.

D-galactarate degradation I
- ATP + D-glycerate → 2-phospho-D-glycerate + ADP + H+ in the system. glycerate 2-kinase (EC 2.7.1.165), encoded by lp_3266.

UDP-N-acetyl-D-galactosamine biosynthesis I
- UDP-N-acetyl-alpha-D-glucosamine ⇌ UDP-N-acetyl-alpha-D-galactosamine in the system. UDP-N-acetylglucosamine 4'-epimerase;UDP-N-acetyl-glucosamine 4-epimerase;UDP-N-acetylglucosamine C4-epimerase;UDP-N-acetylglucosamine 4-epimerase (EC 5.1.3.7), encoded by lp_1200 or lp_2105.

hopanoid biosynthesis (bacteria)
- 2 (2E,6E)-farnesyl diphosphate → presqualene diphosphate + diphosphate in the system. presqualene diphosphate synthase;presqualene synthase;farnesyl-diphosphate:farnesyl-diphosphate farnesyltransferase (EC 2.5.1.103), encoded by lp_3263. PMID 12426357, 16020541, 16269684.

botryococcenes and methylated squalene biosynthesis
- 2 (2E,6E)-farnesyl diphosphate → presqualene diphosphate + diphosphate in the system. presqualene diphosphate synthase;presqualene synthase;farnesyl-diphosphate:farnesyl-diphosphate farnesyltransferase (EC 2.5.1.103), encoded by lp_3263. PMID 12426357, 16020541, 16269684.

pyruvate fermentation to  (R)-acetoin II
- H+ + 2 pyruvate → (S)-2-acetolactate + CO2 in the system. alpha-acetolactate synthase;(S)-2-acetolactate synthase;pyruvate:pyruvate acetaldehydetransferase (decarboxylating) (EC 2.2.1.6), encoded by lp_1005.
- (S)-2-acetolactate + H+ → CO2 + (R)-acetoin in the system. alpha-acetolactate decarboxylase (EC 4.1.1.5), encoded by lp_2030.

butanol and isobutanol biosynthesis (engineered)
- butan-1-ol + NAD+ ⇌ butan-1-al + NADH + H+ in the system. butanol dehydrogenase, encoded by lp_0329.

reductive TCA cycle I
- ATP + pyruvate + H2O → AMP + phosphoenolpyruvate + 2 H+ + phosphate in the system. pyruvate, water dikinase;phosphoenolpyruvate synthetase (EC 2.7.9.2), encoded by lp_1274 or lp_1912.
- (S)-malate ⇌ fumarate + H2O in the system. fumarase;fumarase B;fumarate hydratase;fumarase C;;fumarase A (EC 4.2.1.2), encoded by lp_1112.

4-aminobenzoate biosynthesis
- chorismate + L-glutamine ⇌ 4-amino-4-deoxychorismate + L-glutamate in the system. 4-amino-4-deoxychorismate synthase;aminodeoxychorismate synthase (EC 2.6.1.85), encoded by lp_1653.

L-threonine degradation III (to methylglyoxal)
- NAD+ + L-threonine → L-2-amino-3-oxobutanoate + NADH + H+ in the system. L-threonine dehydrogenase (EC 1.1.1.103), encoded by lp_3051.

aminopropanol phosphate biosynthesis II
- NAD+ + L-threonine → L-2-amino-3-oxobutanoate + NADH + H+ in the system. L-threonine dehydrogenase (EC 1.1.1.103), encoded by lp_3051.

L-threonine degradation II
- NAD+ + L-threonine → L-2-amino-3-oxobutanoate + NADH + H+ in the system. L-threonine dehydrogenase (EC 1.1.1.103), encoded by lp_3051.

anthranilate degradation IV (aerobic)
- anthranilate + FADH2 + oxygen → 3-hydroxyanthranilate + FAD + H+ + H2O in the system. anthranilate hydroxylase (EC 1.14.14.8), encoded by lp_0070.

2-chloroacrylate degradation I
- 2-chloroacrylate + NADPH + H+ → (S)-2-chloropropanoate + NADP+ in the system. 2-chloroacrylate reductase (EC 1.3.1.103), encoded by lp_1660.

D-galactose degradation IV
- D-galactitol + NADP+ ⇌ Galactose + NADPH + H+ in the system. beta-D-galactose reductase (EC 1.1.1.21), encoded by lp_0136. PMID 21212945.

NAD salvage pathway II
- ATP + beta-nicotinate D-ribonucleotide + H+ → nicotinate adenine dinucleotide + diphosphate in the system. nicotinamide mononucleotide adenylyltransferase;nicotinate nucleotide adenylyltransferase;nicotinate mononucleotide adenylyltransferase;nicotinate-mononucleotide adenylyltransferase (EC 2.7.7.18), encoded by lp_1530.
- ATP + nicotinate adenine dinucleotide + L-glutamine + H2O → AMP + L-glutamate + NAD+ + diphosphate + H+ in the system. NAD+ synthetase, glutamine dependent;glutamine-dependent NAD synthase;glutamine-dependent NAD(+) synthetase;NAD synthetase (glutamine dependent) (EC 6.3.5.1), encoded by lp_0566.

NAD salvage pathway I
- ATP + beta-nicotinate D-ribonucleotide + H+ → nicotinate adenine dinucleotide + diphosphate in the system. nicotinamide mononucleotide adenylyltransferase;nicotinate nucleotide adenylyltransferase;nicotinate mononucleotide adenylyltransferase;nicotinate-mononucleotide adenylyltransferase (EC 2.7.7.18), encoded by lp_1530.
- ATP + nicotinate adenine dinucleotide + L-glutamine + H2O → AMP + L-glutamate + NAD+ + diphosphate + H+ in the system. NAD+ synthetase, glutamine dependent;glutamine-dependent NAD synthase;glutamine-dependent NAD(+) synthetase;NAD synthetase (glutamine dependent) (EC 6.3.5.1), encoded by lp_0566.

pyridine nucleotide cycling (plants)
- ATP + beta-nicotinate D-ribonucleotide + H+ → nicotinate adenine dinucleotide + diphosphate in the system. nicotinamide mononucleotide adenylyltransferase;nicotinate nucleotide adenylyltransferase;nicotinate mononucleotide adenylyltransferase;nicotinate-mononucleotide adenylyltransferase (EC 2.7.7.18), encoded by lp_1530.
- ATP + nicotinate adenine dinucleotide + L-glutamine + H2O → AMP + L-glutamate + NAD+ + diphosphate + H+ in the system. NAD+ synthetase, glutamine dependent;glutamine-dependent NAD synthase;glutamine-dependent NAD(+) synthetase;NAD synthetase (glutamine dependent) (EC 6.3.5.1), encoded by lp_0566.

NAD biosynthesis from 2-amino-3-carboxymuconate semialdehyde
- ATP + beta-nicotinate D-ribonucleotide + H+ → nicotinate adenine dinucleotide + diphosphate in the system. nicotinamide mononucleotide adenylyltransferase;nicotinate nucleotide adenylyltransferase;nicotinate mononucleotide adenylyltransferase;nicotinate-mononucleotide adenylyltransferase (EC 2.7.7.18), encoded by lp_1530.
- ATP + nicotinate adenine dinucleotide + L-glutamine + H2O → AMP + L-glutamate + NAD+ + diphosphate + H+ in the system. NAD+ synthetase, glutamine dependent;glutamine-dependent NAD synthase;glutamine-dependent NAD(+) synthetase;NAD synthetase (glutamine dependent) (EC 6.3.5.1), encoded by lp_0566.

lipoate salvage I
- ATP + (R)-lipoate + H+ → lipoyl-adenylate + diphosphate in the system. lipoate adenylyl transferase;lipoate-protein ligase;lipoate-ATP adenylate transferase, encoded by lp_2643 or lp_2734.
- lipoyl-adenylate + 3-methylcrotonoyl-CoA-carboxylase-lysine → AMP + Lipoyl-Protein-N6-lipoyllysine + 2 H+ in the system. lipoyl-adenylate-protein ligase;lipoate-protein ligase;lipoyl-adenylate--protein ligase, encoded by lp_2734.

starch degradation I
- Maltose + H2O → 2 D-Glucose in the system. alpha-glucosidase (EC 3.2.1.20), encoded by lp_3534.

guanine and guanosine salvage
- GMP + diphosphate ⇌ guanine + 5-phospho-alpha-D-ribose 1-diphosphate in the system. guanine phosphoribosyltransferase;hypoxanthine (guanine) phosphoribosyltransferase (EC 2.4.2.8), encoded by lp_0546.

guanine and guanosine salvage II
- GMP + diphosphate ⇌ guanine + 5-phospho-alpha-D-ribose 1-diphosphate in the system. guanine phosphoribosyltransferase;hypoxanthine (guanine) phosphoribosyltransferase (EC 2.4.2.8), encoded by lp_0546.

alkane oxidation
- Fatty-Aldehydes + NAD+ + H2O → Fatty-Acids + NADH + 2 H+ in the system. fatty aldehyde dehydrogenase (EC 1.2.1.3), encoded by lp_0047.

fatty acid alpha-oxidation I
- Fatty-Aldehydes + NAD+ + H2O → Fatty-Acids + NADH + 2 H+ in the system. fatty aldehyde dehydrogenase (EC 1.2.1.3), encoded by lp_0047.

2'-deoxymugineic acid phytosiderophore biosynthesis
- ATP + L-methionine + H2O → diphosphate + phosphate + S-adenosyl-L-methionine in the system. methionine adenosyltransferase;S-adenosylmethionine synthetase (EC 2.5.1.6), encoded by lp_1301.

S-adenosyl-L-methionine biosynthesis
- ATP + L-methionine + H2O → diphosphate + phosphate + S-adenosyl-L-methionine in the system. methionine adenosyltransferase;S-adenosylmethionine synthetase (EC 2.5.1.6), encoded by lp_1301.

ethylene biosynthesis I (plants)
- ATP + L-methionine + H2O → diphosphate + phosphate + S-adenosyl-L-methionine in the system. methionine adenosyltransferase;S-adenosylmethionine synthetase (EC 2.5.1.6), encoded by lp_1301.

L-methionine degradation I (to L-homocysteine)
- ATP + L-methionine + H2O → diphosphate + phosphate + S-adenosyl-L-methionine in the system. methionine adenosyltransferase;S-adenosylmethionine synthetase (EC 2.5.1.6), encoded by lp_1301.

L-serine biosynthesis
- 2-oxoglutarate + 3-phospho-L-serine ⇌ 3-phospho-hydroxypyruvate + L-glutamate in the system. phosphoserine aminotransferase;3-phosphoserine aminotransferase (EC 2.6.1.52), encoded by lp_0204.
- 3-phospho-D-glycerate + NAD+ ⇌ 3-phospho-hydroxypyruvate + NADH + H+ in the system. 3-phosphoglycerate dehydrogenase;D-3-phosphoglycerate dehydrogenase (EC 1.1.1.95), encoded by lp_0203.

nitrate reduction V (assimilatory)
- L-glutamate + NADP+ + H2O ⇌ 2-oxoglutarate + ammonium + NADPH + H+ in the system. glutamate dehydrogenase 2 (NADP-dependent);glutamate dehydrogenase 1 (NADP-dependent);glutamate dehydrogenase (NADP-dependent);L-glutamate:NADP+ oxidoreductase (deaminating) (EC 1.4.1.4), encoded by lp_1169.

nitrate reduction VI (assimilatory)
- L-glutamate + NADP+ + H2O ⇌ 2-oxoglutarate + ammonium + NADPH + H+ in the system. glutamate dehydrogenase 2 (NADP-dependent);glutamate dehydrogenase 1 (NADP-dependent);glutamate dehydrogenase (NADP-dependent);L-glutamate:NADP+ oxidoreductase (deaminating) (EC 1.4.1.4), encoded by lp_1169.

L-glutamate biosynthesis III
- L-glutamate + NADP+ + H2O ⇌ 2-oxoglutarate + ammonium + NADPH + H+ in the system. glutamate dehydrogenase 2 (NADP-dependent);glutamate dehydrogenase 1 (NADP-dependent);glutamate dehydrogenase (NADP-dependent);L-glutamate:NADP+ oxidoreductase (deaminating) (EC 1.4.1.4), encoded by lp_1169.

chitin degradation I (archaea)
- alpha-D-glucosamine 6-phosphate + H2O ⇌ ammonium + beta-D-fructofuranose 6-phosphate in the system. glucosamine-6-phosphate deaminase;glucosamine 6-phosphate isomerase (EC 3.5.99.6), encoded by lp_0226.

L-homocysteine biosynthesis
- O-acetyl-L-homoserine + hydrogen sulfide ⇌ acetate + L-homocysteine + H+ in the system. O-acetylhomoserine sulfhydrylase (EC 2.5.1.49), encoded by lp_2536.

L-valine degradation I
- 3-methyl-2-oxobutanoate + CoA + NAD+ → CO2 + isobutanoyl-CoA + NADH in the system. 2-oxoisovalerate dehydrogenase;3-methyl-2-oxobutanoate dehydrogenase (EC 1.2.1.25), encoded by lp_1822 or lp_2151 or lp_2152 or lp_3267.

L-isoleucine biosynthesis V
- (S)-3-methyl-2-oxopentanoate + CoA + NAD+ ⇌ 2-methylbutanoyl-CoA + CO2 + NADH in the system. 3-methyl-2-oxopentanoate dehydrogenase;2-keto-3-methyl-valerate dehydrogenase, encoded by lp_1822 or lp_2151 or lp_2152 or lp_3267.

L-isoleucine degradation I
- (S)-3-methyl-2-oxopentanoate + CoA + NAD+ ⇌ 2-methylbutanoyl-CoA + CO2 + NADH in the system. 3-methyl-2-oxopentanoate dehydrogenase;2-keto-3-methyl-valerate dehydrogenase, encoded by lp_1822 or lp_2151 or lp_2152 or lp_3267.

L-leucine degradation I
- 4-methyl-2-oxopentanoate + CoA + NAD+ → CO2 + isovaleryl-CoA + NADH in the system. 4-methyl-2-oxopentanoate dehydrogenase, encoded by lp_1822 or lp_2151 or lp_2152 or lp_3267.

reactive oxygen species degradation
- 2 hydrogen peroxide → oxygen + 2 H2O in the system. catalase (EC 1.11.1.6, 1.11.1.21), encoded by lp_3578.

superoxide radicals degradation
- 2 hydrogen peroxide → oxygen + 2 H2O in the system. catalase (EC 1.11.1.6, 1.11.1.21), encoded by lp_3578.

methanol oxidation to formaldehyde IV
- 2 hydrogen peroxide → oxygen + 2 H2O in the system. catalase (EC 1.11.1.6, 1.11.1.21), encoded by lp_3578.

mono-trans, poly-cis decaprenyl phosphate biosynthesis
- isopentenyl diphosphate ⇌ dimethylallyl diphosphate in the system. isopentenyl pyrophosphate isomerase;isopentenyl diphosphate isomerase;IPP isomerase;isopentenyl-diphosphate delta-isomerase;isopentenyl-diphosphate Delta-isomerase (EC 5.3.3.2), encoded by lp_1732.
- dimethylallyl diphosphate + isopentenyl diphosphate ⇌ geranyl diphosphate + diphosphate in the system. dimethylallyltranstransferase;geranyl diphosphate synthase;geranylpyrophosphate synthase;geranyl pyrophosphate synthase;dimethylallyltransferase (EC 2.5.1.1), encoded by lp_1602.

hydroxymethylpyrimidine salvage
- ATP + 4-amino-2-methyl-5-pyrimidinemethanol → ADP + 4-amino-2-methyl-5-(phosphooxymethyl)pyrimidine + H+ in the system. HMP kinase;hydroxymethylpyrimidine kinase;4-amino-2-methyl-5-hydroxymethylpyrimidine kinase;hydroxymethylpyrimidine (HMP) kinase (EC 2.7.1.49), encoded by lp_0114.
- 4-amino-2-methyl-5-(phosphooxymethyl)pyrimidine + ATP → ADP + 4-amino-2-methyl-5-(diphosphomethyl)pyrimidine in the system. HMP-P kinase;hydroxymethylpyrimidine phosphate (HMP-P) kinase;4-amino-2-methyl-5-hydroxymethylpyrimidine phosphate kinase;4-amino-2-methyl-5-phosphomethylpyrimidine kinase (EC 2.7.4.7), encoded by lp_0114.

grixazone biosynthesis
- L-aspartate-semialdehyde + NADP+ + phosphate ⇌ L-aspartyl-4-phosphate + NADPH + H+ in the system. aspartate semialdehyde dehydrogenase;aspartate-semialdehyde dehydrogenase;aspartate-beta-semialdehyde dehydrogenase (EC 1.2.1.11), encoded by lp_1346 or lp_2570.
- ATP + L-aspartate ⇌ ADP + L-aspartyl-4-phosphate in the system. aspartate kinase;aspartokinase (EC 2.7.2.4), encoded by lp_0979 or lp_2308.

norspermidine biosynthesis
- L-aspartate-semialdehyde + NADP+ + phosphate ⇌ L-aspartyl-4-phosphate + NADPH + H+ in the system. aspartate semialdehyde dehydrogenase;aspartate-semialdehyde dehydrogenase;aspartate-beta-semialdehyde dehydrogenase (EC 1.2.1.11), encoded by lp_1346 or lp_2570.
- ATP + L-aspartate ⇌ ADP + L-aspartyl-4-phosphate in the system. aspartate kinase;aspartokinase (EC 2.7.2.4), encoded by lp_0979 or lp_2308.

spermidine biosynthesis II
- L-aspartate-semialdehyde + NADP+ + phosphate ⇌ L-aspartyl-4-phosphate + NADPH + H+ in the system. aspartate semialdehyde dehydrogenase;aspartate-semialdehyde dehydrogenase;aspartate-beta-semialdehyde dehydrogenase (EC 1.2.1.11), encoded by lp_1346 or lp_2570.
- ATP + L-aspartate ⇌ ADP + L-aspartyl-4-phosphate in the system. aspartate kinase;aspartokinase (EC 2.7.2.4), encoded by lp_0979 or lp_2308.

L-homoserine biosynthesis
- L-aspartate-semialdehyde + NADP+ + phosphate ⇌ L-aspartyl-4-phosphate + NADPH + H+ in the system. aspartate semialdehyde dehydrogenase;aspartate-semialdehyde dehydrogenase;aspartate-beta-semialdehyde dehydrogenase (EC 1.2.1.11), encoded by lp_1346 or lp_2570.
- ATP + L-aspartate ⇌ ADP + L-aspartyl-4-phosphate in the system. aspartate kinase;aspartokinase (EC 2.7.2.4), encoded by lp_0979 or lp_2308.

ectoine biosynthesis
- L-aspartate-semialdehyde + NADP+ + phosphate ⇌ L-aspartyl-4-phosphate + NADPH + H+ in the system. aspartate semialdehyde dehydrogenase;aspartate-semialdehyde dehydrogenase;aspartate-beta-semialdehyde dehydrogenase (EC 1.2.1.11), encoded by lp_1346 or lp_2570.
- ATP + L-aspartate ⇌ ADP + L-aspartyl-4-phosphate in the system. aspartate kinase;aspartokinase (EC 2.7.2.4), encoded by lp_0979 or lp_2308.

gallate biosynthesis
- 3-dehydroquinate ⇌ 3-dehydroshikimate + H2O in the system. dehydroquinate dehydratase;3-dehydroquinate dehydratase (EC 4.2.1.10), encoded by lp_3493.

quinate degradation II
- 3-dehydroquinate ⇌ 3-dehydroshikimate + H2O in the system. dehydroquinate dehydratase;3-dehydroquinate dehydratase (EC 4.2.1.10), encoded by lp_3493.

quinate degradation I
- 3-dehydroquinate ⇌ 3-dehydroshikimate + H2O in the system. dehydroquinate dehydratase;3-dehydroquinate dehydratase (EC 4.2.1.10), encoded by lp_3493.

guanosine deoxyribonucleotides de novo biosynthesis I
- ATP + dGDP → ADP + dGTP in the system. dGDP kinase (EC 2.7.4.6), encoded by lp_0242.

guanosine deoxyribonucleotides de novo biosynthesis II
- GDP + Reduced-NrdH-Proteins → dGDP + Oxidized-NrdH-Proteins + H2O in the system. GDP reductase;2'-deoxyguanosine 5'-diphosphate:oxidized NrdH glutaredoxin-like protein oxidoreductase (EC 1.17.4.1), encoded by lp_0693.
- ATP + dGDP → ADP + dGTP in the system. dGDP kinase (EC 2.7.4.6), encoded by lp_0242.

3,6-anhydro-alpha-L-galactopyranose degradation
- 2-dehydro-3-deoxy-D-gluconate + ATP → 2-dehydro-3-deoxy-D-gluconate 6-phosphate + ADP + H+ in the system. 2-dehydro-3-deoxygluconokinase;2-dehydro-3-deoxy-D-gluconate kinase;2-keto-3-deoxygluconate kinase;2-dehydro-3-deoxygluconate kinase;2-keto-3-deoxy-gluconate kinase (EC 2.7.1.178, 2.7.1.45), encoded by lp_0253.
- 2-dehydro-3-deoxy-D-gluconate 6-phosphate → D-glyceraldehyde 3-phosphate + pyruvate in the system. 2-dehydro-3-deoxy-phosphogluconate aldolase;2-dehydro-3-deoxy-D-gluconate-6-phosphate D-glyceraldehyde-3-phosphate-lyase (pyruvate-forming);2-dehydro-3-deoxy-D-gluconate-6-phosphate aldolase;2-keto-3-deoxygluconate 6-phosphate aldolase (EC 4.1.2.55, 4.1.2.14), encoded by lp_0252.

D-galacturonate degradation I
- 2-dehydro-3-deoxy-D-gluconate + ATP → 2-dehydro-3-deoxy-D-gluconate 6-phosphate + ADP + H+ in the system. 2-dehydro-3-deoxygluconokinase;2-dehydro-3-deoxy-D-gluconate kinase;2-keto-3-deoxygluconate kinase;2-dehydro-3-deoxygluconate kinase;2-keto-3-deoxy-gluconate kinase (EC 2.7.1.178, 2.7.1.45), encoded by lp_0253.
- 2-dehydro-3-deoxy-D-gluconate 6-phosphate → D-glyceraldehyde 3-phosphate + pyruvate in the system. 2-dehydro-3-deoxy-phosphogluconate aldolase;2-dehydro-3-deoxy-D-gluconate-6-phosphate D-glyceraldehyde-3-phosphate-lyase (pyruvate-forming);2-dehydro-3-deoxy-D-gluconate-6-phosphate aldolase;2-keto-3-deoxygluconate 6-phosphate aldolase (EC 4.1.2.55, 4.1.2.14), encoded by lp_0252.

4-deoxy-L-threo-hex-4-enopyranuronate degradation
- 2-dehydro-3-deoxy-D-gluconate + ATP → 2-dehydro-3-deoxy-D-gluconate 6-phosphate + ADP + H+ in the system. 2-dehydro-3-deoxygluconokinase;2-dehydro-3-deoxy-D-gluconate kinase;2-keto-3-deoxygluconate kinase;2-dehydro-3-deoxygluconate kinase;2-keto-3-deoxy-gluconate kinase (EC 2.7.1.178, 2.7.1.45), encoded by lp_0253.
- 2-dehydro-3-deoxy-D-gluconate 6-phosphate → D-glyceraldehyde 3-phosphate + pyruvate in the system. 2-dehydro-3-deoxy-phosphogluconate aldolase;2-dehydro-3-deoxy-D-gluconate-6-phosphate D-glyceraldehyde-3-phosphate-lyase (pyruvate-forming);2-dehydro-3-deoxy-D-gluconate-6-phosphate aldolase;2-keto-3-deoxygluconate 6-phosphate aldolase (EC 4.1.2.55, 4.1.2.14), encoded by lp_0252.

alginate degradation
- 2-dehydro-3-deoxy-D-gluconate + ATP → 2-dehydro-3-deoxy-D-gluconate 6-phosphate + ADP + H+ in the system. 2-dehydro-3-deoxygluconokinase;2-dehydro-3-deoxy-D-gluconate kinase;2-keto-3-deoxygluconate kinase;2-dehydro-3-deoxygluconate kinase;2-keto-3-deoxy-gluconate kinase (EC 2.7.1.178, 2.7.1.45), encoded by lp_0253.

D-fructuronate degradation
- 2-dehydro-3-deoxy-D-gluconate + ATP → 2-dehydro-3-deoxy-D-gluconate 6-phosphate + ADP + H+ in the system. 2-dehydro-3-deoxygluconokinase;2-dehydro-3-deoxy-D-gluconate kinase;2-keto-3-deoxygluconate kinase;2-dehydro-3-deoxygluconate kinase;2-keto-3-deoxy-gluconate kinase (EC 2.7.1.178, 2.7.1.45), encoded by lp_0253.
- 2-dehydro-3-deoxy-D-gluconate 6-phosphate → D-glyceraldehyde 3-phosphate + pyruvate in the system. 2-dehydro-3-deoxy-phosphogluconate aldolase;2-dehydro-3-deoxy-D-gluconate-6-phosphate D-glyceraldehyde-3-phosphate-lyase (pyruvate-forming);2-dehydro-3-deoxy-D-gluconate-6-phosphate aldolase;2-keto-3-deoxygluconate 6-phosphate aldolase (EC 4.1.2.55, 4.1.2.14), encoded by lp_0252.

photorespiration
- L-serine + H4PteGlun ⇌ glycine + (-)CH2H4folate + H2O in the system. 5,10-methylenetetrahydrofolate:glycine hydroxymethyltransferase;serine hydroxymethyltransferase (EC 2.1.2.1), encoded by lp_2375.
- glycolate + oxygen → glyoxylate + hydrogen peroxide in the system. glycolate oxidase (EC 1.1.3.15), encoded by lp_3586.

glycine betaine degradation II (mammalian)
- L-serine + H4PteGlun ⇌ glycine + (-)CH2H4folate + H2O in the system. 5,10-methylenetetrahydrofolate:glycine hydroxymethyltransferase;serine hydroxymethyltransferase (EC 2.1.2.1), encoded by lp_2375.

glycine biosynthesis I
- L-serine + H4PteGlun ⇌ glycine + (-)CH2H4folate + H2O in the system. 5,10-methylenetetrahydrofolate:glycine hydroxymethyltransferase;serine hydroxymethyltransferase (EC 2.1.2.1), encoded by lp_2375.

UDP-N-acetyl-alpha-D-galactosaminuronate biosynthesis
- UDP-N-acetyl-alpha-D-glucosaminouronate → UDP-N-acetyl-alpha-D-galactosaminouronate in the system. UDP-N-acetyl-alpha-D-glucosaminouronate C4-epimerase, encoded by lp_1200.

peptidoglycan biosynthesis IV (Enterococcus faecium)
- UDP-N-acetyl-alpha-D-muramoyl-L-alanyl-gamma-D-glutamyl-L-lysyl-D-alanyl-D-alanine + di-trans,octa-cis-undecaprenyl phosphate ⇌ undecaprenyl-diphospho-N-acetylmuramoyl-L-alanyl-gamma-D-glutamyl-L-lysyl- D-alanyl-D-alanine + UMP in the system. UDP-N-acetylmuramoyl-L-alanyl-D-glutamyl-meso-2,6-diaminopimelyl-D-alanyl-D-alanine:di-trans,poly-cis-undecaprenyl phosphate phospho-N-acetylmuramoyl-pentapeptide-transferase (EC 2.7.8.13), encoded by lp_2199.

guadinomine B biosynthesis
- ATP + carbamate → ADP + carbamoyl phosphate in the system. carbamate phosphorylase, encoded by lp_0493.

glucose and glucose-1-phosphate degradation
- alpha-D-glucopyranose 1-phosphate ⇌ D-glucose-6-phosphate in the system. alpha-phosphoglucomutase (EC 5.4.2.2), encoded by lp_0764.
- ATP + D-Glucose → ADP + D-glucose-6-phosphate + H+ in the system. alpha-D-glucopyranose 6-kinase;ATP:D-glucose 6-phosphotransferase;glucokinase;hexokinase (EC 2.7.1.1, 2.7.1.2), encoded by lp_1573.

glycogen degradation II
- alpha-D-glucopyranose 1-phosphate ⇌ D-glucose-6-phosphate in the system. alpha-phosphoglucomutase (EC 5.4.2.2), encoded by lp_0764.

streptomycin biosynthesis
- alpha-D-glucopyranose 1-phosphate ⇌ D-glucose-6-phosphate in the system. alpha-phosphoglucomutase (EC 5.4.2.2), encoded by lp_0764.
- myo-inositol + NAD+ ⇌ scyllo-inosose + NADH + H+ in the system. myo-inositol 2-dehydrogenase (EC 1.1.1.18), encoded by lp_3605 or lp_3606 or lp_3608 or lp_3612. PMID 20133360.

UDP-alpha-D-glucose biosynthesis I
- alpha-D-glucopyranose 1-phosphate ⇌ D-glucose-6-phosphate in the system. alpha-phosphoglucomutase (EC 5.4.2.2), encoded by lp_0764.
- alpha-D-glucopyranose 1-phosphate + H+ + UTP ⇌ UDP-alpha-D-glucose + diphosphate in the system. UDP-glucose pyrophosphorylase;UTP-glucose-1-phosphate uridylyltransferase;UTP:glucose-1-phosphate uridylyltransferase;UDP-galactose/glucose pyrophosphorylase;UDP-D-glucose pyrophosphorylase;UTP--glucose-1-phosphate uridylyltransferase;UTPmdashglucose-1-phosphate uridylyltransferase (EC 2.7.7.64, 2.7.7.9), encoded by lp_0757. PMID 16829585.

starch degradation III
- alpha-D-glucopyranose 1-phosphate ⇌ D-glucose-6-phosphate in the system. alpha-phosphoglucomutase (EC 5.4.2.2), encoded by lp_0764.

starch degradation V
- alpha-D-glucopyranose 1-phosphate ⇌ D-glucose-6-phosphate in the system. alpha-phosphoglucomutase (EC 5.4.2.2), encoded by lp_0764.

trehalose degradation V
- alpha-D-glucopyranose 1-phosphate ⇌ D-glucose-6-phosphate in the system. alpha-phosphoglucomutase (EC 5.4.2.2), encoded by lp_0764.
- ATP + D-Glucose → ADP + D-glucose-6-phosphate + H+ in the system. alpha-D-glucopyranose 6-kinase;ATP:D-glucose 6-phosphotransferase;glucokinase;hexokinase (EC 2.7.1.1, 2.7.1.2), encoded by lp_1573.

GDP-glucose biosynthesis
- alpha-D-glucopyranose 1-phosphate ⇌ D-glucose-6-phosphate in the system. alpha-phosphoglucomutase (EC 5.4.2.2), encoded by lp_0764.
- ATP + D-Glucose → ADP + D-glucose-6-phosphate + H+ in the system. alpha-D-glucopyranose 6-kinase;ATP:D-glucose 6-phosphotransferase;glucokinase;hexokinase (EC 2.7.1.1, 2.7.1.2), encoded by lp_1573.

glycogen degradation I
- alpha-D-glucopyranose 1-phosphate ⇌ D-glucose-6-phosphate in the system. alpha-phosphoglucomutase (EC 5.4.2.2), encoded by lp_0764.
- ATP + D-Glucose → ADP + D-glucose-6-phosphate + H+ in the system. alpha-D-glucopyranose 6-kinase;ATP:D-glucose 6-phosphotransferase;glucokinase;hexokinase (EC 2.7.1.1, 2.7.1.2), encoded by lp_1573.

1,5-anhydrofructose degradation
- D-glucose-6-phosphate ⇌ beta-D-fructofuranose 6-phosphate in the system. phosphoglucose isomerase;glucose-6-phosphate isomerase;Glucose-6-phosphate isomerase;glucose 6-phosphate isomerase;phosphohexose isomerase (EC 5.3.1.9), encoded by lp_2502.

sorbitol biosynthesis I
- D-glucose-6-phosphate ⇌ beta-D-fructofuranose 6-phosphate in the system. phosphoglucose isomerase;glucose-6-phosphate isomerase;Glucose-6-phosphate isomerase;glucose 6-phosphate isomerase;phosphohexose isomerase (EC 5.3.1.9), encoded by lp_2502.

GDP-mannose biosynthesis
- D-glucose-6-phosphate ⇌ beta-D-fructofuranose 6-phosphate in the system. phosphoglucose isomerase;glucose-6-phosphate isomerase;Glucose-6-phosphate isomerase;glucose 6-phosphate isomerase;phosphohexose isomerase (EC 5.3.1.9), encoded by lp_2502.

sucrose biosynthesis III
- D-glucose-6-phosphate ⇌ beta-D-fructofuranose 6-phosphate in the system. phosphoglucose isomerase;glucose-6-phosphate isomerase;Glucose-6-phosphate isomerase;glucose 6-phosphate isomerase;phosphohexose isomerase (EC 5.3.1.9), encoded by lp_2502.

chitin biosynthesis
- D-glucose-6-phosphate ⇌ beta-D-fructofuranose 6-phosphate in the system. phosphoglucose isomerase;glucose-6-phosphate isomerase;Glucose-6-phosphate isomerase;glucose 6-phosphate isomerase;phosphohexose isomerase (EC 5.3.1.9), encoded by lp_2502.

serotonin degradation
- 5-hydroxyindole acetaldehyde + NAD+ + H2O → 5-hydroxyindole acetate + NADH + 2 H+ in the system. 5-hydroxyindole acetaldehyde dehydrogenase (EC 1.2.1.3), encoded by lp_0047.

paspaline biosynthesis
- isopentenyl diphosphate + (2E,6E)-farnesyl diphosphate → geranylgeranyl diphosphate + diphosphate in the system. geranylgeranyl diohosphate synthase;geranylgeranyl diphosphate synthase;farnesyltranstransferase;geranylgeranyl pyrophosphate synthase;omega,E,E,E-geranyl-geranyl diphosphate synthase;fusicoccadiene synthase (EC 2.5.1.29), encoded by lp_1602.

methyl phomopsenoate biosynthesis
- isopentenyl diphosphate + geranyl diphosphate → (2E,6E)-farnesyl diphosphate + diphosphate in the system. omega,E,E-farnesyl diphosphate synthase;farnesyl pyrophosphate synthase (EC 2.5.1.10), encoded by lp_1602.
- isopentenyl diphosphate + (2E,6E)-farnesyl diphosphate → geranylgeranyl diphosphate + diphosphate in the system. geranylgeranyl diohosphate synthase;geranylgeranyl diphosphate synthase;farnesyltranstransferase;geranylgeranyl pyrophosphate synthase;omega,E,E,E-geranyl-geranyl diphosphate synthase;fusicoccadiene synthase (EC 2.5.1.29), encoded by lp_1602.

ophiobolin F biosynthesis
- isopentenyl diphosphate + (2E,6E)-farnesyl diphosphate → geranylgeranyl diphosphate + diphosphate in the system. geranylgeranyl diohosphate synthase;geranylgeranyl diphosphate synthase;farnesyltranstransferase;geranylgeranyl pyrophosphate synthase;omega,E,E,E-geranyl-geranyl diphosphate synthase;fusicoccadiene synthase (EC 2.5.1.29), encoded by lp_1602.

fusicoccin A biosynthesis
- isopentenyl diphosphate + (2E,6E)-farnesyl diphosphate → geranylgeranyl diphosphate + diphosphate in the system. geranylgeranyl diohosphate synthase;geranylgeranyl diphosphate synthase;farnesyltranstransferase;geranylgeranyl pyrophosphate synthase;omega,E,E,E-geranyl-geranyl diphosphate synthase;fusicoccadiene synthase (EC 2.5.1.29), encoded by lp_1602.

brassicicene C biosynthesis
- isopentenyl diphosphate + (2E,6E)-farnesyl diphosphate → geranylgeranyl diphosphate + diphosphate in the system. geranylgeranyl diohosphate synthase;geranylgeranyl diphosphate synthase;farnesyltranstransferase;geranylgeranyl pyrophosphate synthase;omega,E,E,E-geranyl-geranyl diphosphate synthase;fusicoccadiene synthase (EC 2.5.1.29), encoded by lp_1602.